# Pyrimidine metabolism - Prochlorococcus marinus MIT 9313
KEGG pathway pmt00240
Organism: Prochlorococcus marinus MIT 9313 (Prokaryotes > Bacteria > Cyanobacteriota > Prochlorococcus)
Derived from the reference map by orthology, which does not show that the pathway is active here.
Class: Metabolism > Nucleotide metabolism

Pyrimidine ribonucleotide biosynthesis, UMP => UDP/UTP,CDP/CTP (module M00052, complete in this genome)
1) UMP <=> UDP. ATP + UMP <=> ADP + UDP (R00158, EC 2.7.4.22). Catalysed by uridylate kinase: PMT_1244.
2) UDP <=> UTP. ATP + UDP <=> ADP + UTP (R00156, EC 2.7.4.6). Catalysed by nucleoside-diphosphate kinase: PMT_2148.
3) UTP => CTP. ATP + UTP + Ammonia <=> ADP + Orthophosphate + CTP (R00571, EC 6.3.4.2). Catalysed by CTP synthase: PMT_2219. Alternatively: ATP + UTP + L-Glutamine + H2O <=> ADP + Orthophosphate + CTP + L-Glutamate (R00573, EC 6.3.4.2). Catalysed by CTP synthase: PMT_2219.
4) CTP <=> CDP. ATP + CDP <=> ADP + CTP (R00570, EC 2.7.4.6). Catalysed by nucleoside-diphosphate kinase: PMT_2148.

De novo pyrimidine biosynthesis, glutamine (+ PRPP) => UMP (module M00051, partly present)
1) L-Glutamine => Carbamoyl phosphate. 2 ATP + L-Glutamine + HCO3- + H2O <=> 2 ADP + Orthophosphate + L-Glutamate + Carbamoyl phosphate (R00575, EC 6.3.5.5). Catalysed by carbamoyl-phosphate synthase large subunit: PMT_0822; carbamoyl-phosphate synthase small subunit: PMT_0653.
2) Carbamoyl phosphate => N-Carbamoyl-L-aspartate. Carbamoyl phosphate + L-Aspartate <=> Orthophosphate + N-Carbamoyl-L-aspartate (R01397, EC 2.1.3.2). Catalysed by aspartate carbamoyltransferase catalytic subunit: PMT_1807.
3) N-Carbamoyl-L-aspartate <=> (S)-Dihydroorotate. (S)-Dihydroorotate + H2O <=> N-Carbamoyl-L-aspartate (R01993, EC 3.5.2.3). Catalysed by dihydroorotase: PMT_0468, PMT_1253.
4) (S)-Dihydroorotate <=> Orotate. (S)-Dihydroorotate + Quinone <=> Orotate + Hydroquinone (R01868, EC 1.3.5.2). Catalysed by dihydroorotate dehydrogenase: PMT_2094.
5) Orotate + 5-Phospho-alpha-D-ribose 1-diphosphate <=> Orotidine 5'-phosphate. Orotidine 5'-phosphate + Diphosphate <=> Orotate + 5-Phospho-alpha-D-ribose 1-diphosphate (R01870, EC 2.4.2.10). Catalysed by orotate phosphoribosyltransferase: PMT_1868.
6) Orotidine 5'-phosphate => UMP. Orotidine 5'-phosphate <=> UMP + CO2 (R00965, EC 4.1.1.23). Catalysed by orotidine-5'-phosphate decarboxylase: PMT_1402.

Pyrimidine deoxyribonucleotide biosynthesis, UDP => dTTP (module M00938, partly present)
1) UDP => dUDP. Reaction R02018. No gene is listed for this step.
2) dUDP <=> dUTP. ATP + dUDP <=> ADP + dUTP (R02331, EC 2.7.4.6). Catalysed by nucleoside-diphosphate kinase: PMT_2148.
3) dUTP => dUMP. Reaction R02100. No gene is listed for this step.
4) dUMP => dTMP. 5,10-Methylenetetrahydrofolate + dUMP + NADPH + H+ <=> Tetrahydrofolate + dTMP + NADP+ (R06613, EC 2.1.1.148). Catalysed by thymidylate synthase (FAD): PMT_1550.
5) dTMP => dTDP. ATP + dTMP <=> ADP + dTDP (R02094, EC 2.7.4.9). Catalysed by dTMP kinase: PMT_1990.
6) dTDP <=> dTTP. ATP + dTDP <=> ADP + dTTP (R02093, EC 2.7.4.6). Catalysed by nucleoside-diphosphate kinase: PMT_2148.

Further reactions
* Uracil <=> 5,6-Dihydrouracil. 5,6-Dihydrouracil + NAD+ <=> Uracil + NADH + H+ (R00977, EC 1.3.1.1). Catalysed by dihydropyrimidine dehydrogenase (NAD+) subunit PreT: PMT_1557.
* Thymine <=> (R)-5,6-Dihydrothymine. (R)-5,6-Dihydrothymine + NAD+ <=> Thymine + NADH + H+ (R11026, EC 1.3.1.1). Catalysed by dihydropyrimidine dehydrogenase (NAD+) subunit PreT: PMT_1557.
* Uracil => UMP. UMP + Diphosphate <=> Uracil + 5-Phospho-alpha-D-ribose 1-diphosphate (R00966, EC 2.4.2.9). Catalysed by uracil phosphoribosyltransferase: PMT_0558; pyrimidine operon attenuation protein / uracil phosphoribosyltransferase: PMT_1445.
* UMP => Uridine. UMP + H2O <=> Uridine + Orthophosphate (R00963, EC 3.1.3.5). Catalysed by 5'/3'-nucleotidase: PMT_0366.
* dUMP => dUDP. ATP + dUMP <=> ADP + dUDP (R02098, EC 2.7.4.9). Catalysed by dTMP kinase: PMT_1990.
* dUMP => Deoxyuridine. dUMP + H2O <=> Deoxyuridine + Orthophosphate (R02102, EC 3.1.3.5). Catalysed by 5'/3'-nucleotidase: PMT_0366.
* dTMP => Thymidine. dTMP + H2O <=> Thymidine + Orthophosphate (R01569, EC 3.1.3.5). Catalysed by 5'/3'-nucleotidase: PMT_0366.
* dTTP => dTMP. dTTP + H2O <=> dTMP + Diphosphate (R11323, EC 3.6.1.-). Catalysed by nucleoside triphosphate pyrophosphatase: PMT_1181.
* UTP => UMP. UTP + H2O <=> UMP + Diphosphate (R00662, EC 3.6.1.-). Catalysed by nucleoside triphosphate pyrophosphatase: PMT_1181.
* UTP => dUTP. dUTP + Thioredoxin disulfide + H2O <=> UTP + Thioredoxin (R02023, EC 1.17.4.2). Catalysed by ribonucleotide reductase, class II: PMT_0793.
* CTP => CMP. CTP + H2O <=> CMP + Diphosphate (R00515, EC 3.6.1.-). Catalysed by nucleoside triphosphate pyrophosphatase: PMT_1181.
* Cytosine => Uracil. Cytosine + H2O <=> Uracil + Ammonia (R00974, EC 3.5.4.1). Catalysed by cytosine/creatinine deaminase: PMT_0326.
* CMP => Cytidine. CMP + H2O <=> Cytidine + Orthophosphate (R00511, EC 3.1.3.5). Catalysed by 5'/3'-nucleotidase: PMT_0366.
* CMP <=> CDP. ATP + CMP <=> ADP + CDP (R00512, EC 2.7.4.25). Catalysed by pantoate ligase / CMP/dCMP kinase: putative bifunctional enzyme (PMT_1689).
* dCDP <=> dCTP. ATP + dCDP <=> ADP + dCTP (R02326, EC 2.7.4.6). Catalysed by nucleoside-diphosphate kinase: PMT_2148.
* dCMP => Deoxycytidine. dCMP + H2O <=> Deoxycytidine + Orthophosphate (R01664, EC 3.1.3.5). Catalysed by 5'/3'-nucleotidase: PMT_0366.
* dCMP <=> dCDP. ATP + dCMP <=> ADP + dCDP (R01665, EC 2.7.4.25). Catalysed by pantoate ligase / CMP/dCMP kinase: putative bifunctional enzyme.
* 2'-Deoxy-5-hydroxymethylcytidine-5'-diphosphate => 2'-Deoxy-5-hydroxymethylcytidine-5'-triphosphate. 2'-Deoxy-5-hydroxymethylcytidine-5'-diphosphate + ATP <=> 2'-Deoxy-5-hydroxymethylcytidine-5'-triphosphate + ADP (R00139, EC 2.7.4.6). Catalysed by nucleoside-diphosphate kinase: PMT_2148.
* dCTP => dUTP. dCTP + H2O <=> dUTP + Ammonia (R02325, EC 3.5.4.13). Catalysed by dCTP deaminase: PMT_1828.
* CTP => dCTP. dCTP + Thioredoxin disulfide + H2O <=> CTP + Thioredoxin (R02022, EC 1.17.4.2). Catalysed by ribonucleotide reductase, class II: PMT_0793.
* 5-Methylcytosine => Thymine. 5-Methylcytosine + H2O <=> Thymine + Ammonia (R01411, EC 3.5.4.1). Catalysed by cytosine/creatinine deaminase: PMT_0326.
* 3'-UMP => Uridine. 3'-UMP + H2O <=> Uridine + Orthophosphate (R01877, EC 3.1.3.6). Catalysed by 5'/3'-nucleotidase: PMT_0366.
* 3'-CMP => Cytidine. 3'-CMP + H2O <=> Cytidine + Orthophosphate (R02370, EC 3.1.3.6). Catalysed by 5'/3'-nucleotidase: PMT_0366.

Modules complete in this genome
* Pyrimidine ribonucleotide biosynthesis, UMP => UDP/UTP,CDP/CTP (M00052)
